Peptide metabolism in Staphylococcus epidermidis VCU127
Subsystem of AGORA2 Staphylococcus epidermidis VCU127, a genome-scale metabolic model of Staphylococcus epidermidis VCU127, version 2.01. It holds 18 reactions and 4 genes.

reaction | equation | compartment | EC | gene rule | PMID
ALAASP1c: Hydrolysis of L-alanyl-L-aspartate | L-alanyl-L-aspartate + Water ⇌ L-alanine + L-aspartate | cytosol | 3.4.11.23 | (SEVCU127_RS00020 or map) or SEVCU127_RS01105 or SEVCU127_RS05155 | -
ALAGLN1c: Hydrolysis of L-alanyl-L-glutamine | L-alanyl-L-glutamine + Water ⇌ L-alanine + L-glutamine | cytosol | 3.4.11.23 | (SEVCU127_RS00020 or map) or SEVCU127_RS01105 or SEVCU127_RS05155 | -
ALAGLU1c: Hydrolysis of L-alanyl-L-glutamate | L-alanyl-L-glutamate + Water ⇌ L-alanine + L-glutamate | cytosol | 3.4.11.23 | (SEVCU127_RS00020 or map) or SEVCU127_RS01105 or SEVCU127_RS05155 | -
ALAGLY1c: Hydrolysis of L-alanylglycine | L-alanylglycine + Water ⇌ L-alanine + Glycine | cytosol | 3.4.11.23 | (SEVCU127_RS00020 or map) or SEVCU127_RS01105 or SEVCU127_RS05155 | -
ALAHIS1c: Hydrolysis of L-alanyl-L-histidine | L-alanyl-L-histidine + Water ⇌ L-alanine + L-histidine | cytosol | 3.4.11.23 | (SEVCU127_RS00020 or map) or SEVCU127_RS01105 or SEVCU127_RS05155 | -
ALALEU1c: Hydrolysis of L-alanyl-L-leucine | L-alanyl-L-leucine + Water ⇌ L-alanine + L-leucine | cytosol | 3.4.11.23 | (map or SEVCU127_RS00020) or SEVCU127_RS01105 or SEVCU127_RS05155 | -
ALATHR1c: Hydrolysis of L-alanyl-L-threonine | L-alanyl-L-threonine + Water ⇌ L-alanine + L-threonine | cytosol | 3.4.11.23 | (SEVCU127_RS00020 or map) or SEVCU127_RS01105 or SEVCU127_RS05155 | -
METALA1c: Hydrolysis of L-methionyl-L-alanine | Water + L-methionyl-L-alanine ⇌ L-alanine + L-methionine | cytosol | 3.4.11.23 | (SEVCU127_RS00020 or map) or SEVCU127_RS01105 or SEVCU127_RS05155 | -
GLYMET1c: Hydrolysis of Glycyl-L-methionine | Glycyl-L-methionine + Water ⇌ Glycine + L-methionine | cytosol | 3.4.11.23 | (map or SEVCU127_RS00020) or SEVCU127_RS01105 or SEVCU127_RS05155 | -
GLYASN1c: Hydrolysis of Glycyl-L-asparagine | Glycyl-L-asparagine + Water ⇌ L-asparagine + Glycine | cytosol | 3.4.11.23 | (map or SEVCU127_RS00020) or SEVCU127_RS01105 or SEVCU127_RS05155 | -
GLYASP1c: Hydrolysis of Glycyl-L-aspartate | Glycyl-L-aspartate + Water ⇌ L-aspartate + Glycine | cytosol | 3.4.11.23 | (SEVCU127_RS00020 or map) or SEVCU127_RS01105 or SEVCU127_RS05155 | -
GLYGLN1c: Hydrolysis of Glycyl-L-glutamine | Glycyl-L-glutamine + Water ⇌ L-glutamine + Glycine | cytosol | 3.4.11.23 | (SEVCU127_RS00020 or map) or SEVCU127_RS01105 or SEVCU127_RS05155 | -
GLYGLU1c: Hydrolysis of Glycyl-L-glutamate | Glycyl-L-glutamate + Water ⇌ L-glutamate + Glycine | cytosol | 3.4.11.23 | (map or SEVCU127_RS00020) or SEVCU127_RS01105 or SEVCU127_RS05155 | -
GLYLEUHYDROc: Hydrolysis of Glycylleucine | Glycylleucine + Water ⇌ Glycine + L-leucine | cytosol | 3.4.11.2 | (SEVCU127_RS00020 or map) or SEVCU127_RS01105 or SEVCU127_RS05155 | -
GLYPHEHYc: Hydrolysis of Glycylphenylalanine | Glycylphenylalanine + Water ⇌ Glycine + L-phenylalanine | cytosol | 3.4.11.2 | (map or SEVCU127_RS00020) or SEVCU127_RS01105 or SEVCU127_RS05155 | -
GLYPROPRO1c: Hydrolysis of Prolylglycine | Glycylproline + Water ⇌ Glycine + L-proline | cytosol | 3.4.13.18 | (SEVCU127_RS00020 or map) or SEVCU127_RS01105 or SEVCU127_RS05155 | -
GLYTYR1c: Hydrolysis of Glycyl-L-tyrosine | Glycyl-L-tyrosine + Water ⇌ Glycine + L-tyrosine | cytosol | 3.4.11.23 | (map or SEVCU127_RS00020) or SEVCU127_RS01105 or SEVCU127_RS05155 | -
AMPTASEGC: Gly-Cys aminopeptidase | Gly-Cys + Water → L-cysteine + Glycine | cytosol | - | (SEVCU127_RS00020 or map) or SEVCU127_RS01105 or SEVCU127_RS05155 | -

Genes: SEVCU127_RS00020, map, SEVCU127_RS01105, SEVCU127_RS05155